One subsystem of BOM_ss5_draft (dr-richard-barker/Myco_tissue_RNAseq), a genome-scale metabolic model of an organism or community that the file does not name: 10 reactions and 11 genes.
The model file names no subsystems; reactions are grouped by the subsystem or pathway that their identifiers have in BiGG, VMH, KEGG or MetaCyc, so a group may be only a fragment of its pathway.

- Bromoxynil + 2 NADPH + O2 + 3 H+ => 2,6-Dibromohydroquinone + H2O + 2 NADP + HCN in the cytosol. bromoxynil,NADPH:oxygen oxidoreductase (EC 1.14.13.50, 2.7.1.59, 3.2.1.14), encoded by KAN1674674.1 or KAN1678014.1 or KAN1685635.1 or KAN1688474.1 or KAN1690321.1.
- 5-Fluoromuconolactone + H2O => F- + 2 H+ + Maleylacetate in the cytosol. 5-fluoromuconolactone lactonohydrolase (EC 3.1.1.45), encoded by KAN1674906.1.
- 4-Fluoromuconolactone + H2O => 2 H+ + F- + Maleylacetate in the cytosol. 4-fluoromuconolactone lactonohydrolase (EC 3.1.1.45), encoded by KAN1674906.1.
- R-CN + GSH => HCN + R-S-Glutathione in the cytosol. R-nitrile:glutathione R-transferase (EC 1.14.13.50, 2.5.1.18, 2.7.1.59), encoded by KAN1674419.1 or KAN1674674.1 or KAN1677292.1 or KAN1678014.1 or KAN1678107.1 or KAN1680927.1 or KAN1682967.1 or KAN1685635.1 or KAN1688474.1 or KAN1690321.1.
- keto-D-fructose + NADP <=> 5-Dehydro-D-fructose + NADPH + H+ in the cytosol. 5-keto-D-fructose reductase (NADP+) (EC 1.1.1.124, 1.14.13.50, 2.5.1.18), encoded by KAN1674419.1 or KAN1674674.1 or KAN1677292.1 or KAN1678014.1 or KAN1678107.1 or KAN1680927.1 or KAN1682967.1 or KAN1685635.1 or KAN1688474.1 or KAN1690321.1.
- keto-D-fructose + an oxidized electron carrier => 5-Dehydro-D-fructose + A(H2) in the cytosol. fructose 5-dehydrogenase (acceptor) (EC 1.1.1.124, 1.1.99.11, 1.14.13.50), encoded by KAN1674419.1 or KAN1674674.1 or KAN1677292.1 or KAN1678014.1 or KAN1678107.1 or KAN1680927.1 or KAN1682967.1 or KAN1685635.1 or KAN1688474.1 or KAN1690321.1.
- O-Acetyl-L-homoserine + Selenocysteine => Acetate + H+ + Selenocystathionine in the cytosol. 5-keto-D-fructose reductase (NADP+) (EC 1.1.1.124, 1.1.1.138, 1.1.1.14), encoded by KAN1674419.1 or KAN1674674.1 or KAN1677292.1 or KAN1678014.1 or KAN1678107.1 or KAN1680927.1 or KAN1682967.1 or KAN1685635.1 or KAN1688474.1 or KAN1690321.1.
- O-Succinyl-L-homoserine + Selenocysteine => Succinate + H+ + Selenocystathionine in the cytosol. 5-keto-D-fructose reductase (NADP+) (EC 1.1.1.124, 1.1.1.138, 1.1.1.14), encoded by KAN1674419.1 or KAN1674674.1 or KAN1677292.1 or KAN1678014.1 or KAN1678107.1 or KAN1680927.1 or KAN1682967.1 or KAN1685635.1 or KAN1688474.1 or KAN1690321.1.
- ATP + N-Acetyl-D-glucosamine <=> 2-acetamido-2-deoxy-1-O-phosphonato-alpha-D-glucopyranose + ADP + H+ in the cytosol. ATP:N-acetyl-D-glucosamine 1-phosphotransferase (EC 1.1.1.124, 1.1.1.138, 1.1.1.14), encoded by KAN1674419.1 or KAN1674674.1 or KAN1677292.1 or KAN1678014.1 or KAN1678107.1 or KAN1680927.1 or KAN1682967.1 or KAN1685635.1 or KAN1688474.1 or KAN1690321.1.
- S-Methyl-L-methionine + Selenocysteine => L-Methionine + H+ + Se-Methylselenocysteine in the cytosol. S-methyl-L-methionine:L-selenocysteine Se-methyltransferase (EC 1.1.1.124, 1.1.1.138, 1.1.1.14), encoded by KAN1674419.1 or KAN1674674.1 or KAN1677292.1 or KAN1678014.1 or KAN1678107.1 or KAN1680927.1 or KAN1682967.1 or KAN1685635.1 or KAN1688474.1 or KAN1690321.1.

Genes: KAN1674674.1, KAN1678014.1, KAN1685635.1, KAN1688474.1, KAN1690321.1, KAN1674906.1, KAN1674419.1, KAN1677292.1, KAN1678107.1, KAN1680927.1, KAN1682967.1

Subsystem: Fluorobenzoate degradation